2-Oxocarboxylic acid metabolism - Streptomyces tanashiensis
KEGG pathway staa01210
Organism: Streptomyces tanashiensis (Prokaryotes > Bacteria > Actinomycetota > Streptomyces)
Projected from a reference pathway through KEGG orthologs, so not all of it need apply to this organism.
Class: Pathway map

2-Oxocarboxylic acids, also called 2-oxo acids and alpha-keto acids, are the most elementary set of metabolites that includes pyruvate (2-oxopropanoate), 2-oxobutanoate, oxaloacetate (2-oxosuccinate) and 2-oxoglutarate. This diagram illustrates the architecture of chain extension and modification reaction modules for 2-oxocarboxylic acids. The chain extension module RM001 is a tricarboxylic pathway where acetyl-CoA derived carbon is used to extend the chain length by one. The chain modification modules RM002 (including RM032) and RM033, together with a reductive amination step (RC00006 or RC00036), generate basic and branched-chain amino acids, respectively. The modification module RM030 is used in the biosynthesis of glucosinolates, a class of plant secondary metabolites, for conversion to oxime followed by addition of thio-glucose moiety. Furthermore, the chain extension from 2-oxoadipate to 2-oxosuberate is followed by coenzyme B biosynthesis in methonogenic archaea.

[Valine/isoleucine biosynthesis, pyruvate => valine / 2-oxobutanoate => isoleucine (module M00019, complete in this genome)]
Step 1: Pyruvate => (S)-2-Acetolactate. (S)-2-Acetolactate + CO2 <=> 2 Pyruvate (R00226, EC 2.2.1.6). Catalysed by acetolactate synthase I/II/III large subunit: LDH80_12730, LDH80_25565; acetolactate synthase I/III small subunit: ilvN (LDH80_12725).
Step 2: (S)-2-Acetolactate <=> 3-Hydroxy-3-methyl-2-oxobutanoic acid (R05071, EC 1.1.1.86). Catalysed by ketol-acid reductoisomerase: ilvC (LDH80_12720).
Step 3: 3-Hydroxy-3-methyl-2-oxobutanoic acid => (R)-2,3-Dihydroxy-3-methylbutanoate. (R)-2,3-Dihydroxy-3-methylbutanoate + NADP+ <=> 3-Hydroxy-3-methyl-2-oxobutanoic acid + NADPH + H+ (R04440, EC 1.1.1.86). Catalysed by ketol-acid reductoisomerase: ilvC.
  Alternative to steps 2-3: (S)-2-Acetolactate => (R)-2,3-Dihydroxy-3-methylbutanoate. (R)-2,3-Dihydroxy-3-methylbutanoate + NADP+ <=> (S)-2-Acetolactate + NADPH + H+ (R04439, EC 1.1.1.86). Catalysed by ketol-acid reductoisomerase: ilvC.
Step 4: (R)-2,3-Dihydroxy-3-methylbutanoate => 3-Methyl-2-oxobutanoic acid. (R)-2,3-Dihydroxy-3-methylbutanoate <=> 3-Methyl-2-oxobutanoic acid + H2O (R04441, EC 4.2.1.9). Catalysed by dihydroxy-acid dehydratase: ilvD (LDH80_22535).
Step 5: 3-Methyl-2-oxobutanoic acid <=> L-Valine. L-Valine + 2-Oxoglutarate <=> 3-Methyl-2-oxobutanoic acid + L-Glutamate (R01214, EC 2.6.1.42). Catalysed by branched-chain amino acid aminotransferase: LDH80_12645, LDH80_31830.
Step 6: New starting compound: 2-Oxobutanoate => (S)-2-Aceto-2-hydroxybutanoate. Pyruvate + 2-Oxobutanoate <=> (S)-2-Aceto-2-hydroxybutanoate + CO2 (R08648, EC 2.2.1.6). Catalysed by acetolactate synthase I/II/III large subunit: LDH80_12730, LDH80_25565; acetolactate synthase I/III small subunit: ilvN.
Step 7: (S)-2-Aceto-2-hydroxybutanoate <=> (R)-3-Hydroxy-3-methyl-2-oxopentanoate (R05069, EC 1.1.1.86). Catalysed by ketol-acid reductoisomerase: ilvC.
Step 8: (R)-3-Hydroxy-3-methyl-2-oxopentanoate => (R)-2,3-Dihydroxy-3-methylpentanoate. (R)-2,3-Dihydroxy-3-methylpentanoate + NADP+ <=> (R)-3-Hydroxy-3-methyl-2-oxopentanoate + NADPH + H+ (R05068, EC 1.1.1.86). Catalysed by ketol-acid reductoisomerase: ilvC.
Step 9: (R)-2,3-Dihydroxy-3-methylpentanoate => (S)-3-Methyl-2-oxopentanoic acid. (R)-2,3-Dihydroxy-3-methylpentanoate <=> (S)-3-Methyl-2-oxopentanoic acid + H2O (R05070, EC 4.2.1.9). Catalysed by dihydroxy-acid dehydratase: ilvD.
Step 10: (S)-3-Methyl-2-oxopentanoic acid <=> L-Isoleucine. L-Isoleucine + 2-Oxoglutarate <=> (S)-3-Methyl-2-oxopentanoic acid + L-Glutamate (R02199, EC 2.6.1.42). Catalysed by branched-chain amino acid aminotransferase: LDH80_12645, LDH80_31830.

[Citrate cycle, first carbon oxidation, oxaloacetate => 2-oxoglutarate (module M00010, complete in this genome)]
Step 1: Oxaloacetate + Acetyl-CoA => Citrate. Citrate + CoA <=> Acetyl-CoA + H2O + Oxaloacetate (R00351, EC 2.3.3.1). Catalysed by citrate synthase: LDH80_17580, LDH80_25640.
Step 2: Citrate => Isocitrate. Citrate <=> cis-Aconitate + H2O (R01325, EC 4.2.1.3). Catalysed by aconitate hydratase: acnA (LDH80_10200). Then: Isocitrate <=> cis-Aconitate + H2O (R01900, EC 4.2.1.3). Catalysed by aconitate hydratase: acnA. Alternatively: Citrate <=> Isocitrate (R01324, EC 4.2.1.3). Catalysed by aconitate hydratase: acnA.
Step 3: Isocitrate => 2-Oxoglutarate. Isocitrate + NADP+ <=> Oxalosuccinate + NADPH + H+ (R01899, EC 1.1.1.42). Catalysed by isocitrate dehydrogenase: LDH80_34425. Then: Oxalosuccinate <=> 2-Oxoglutarate + CO2 (R00268, EC 1.1.1.42). Catalysed by isocitrate dehydrogenase: LDH80_34425. Alternatively: Isocitrate + NADP+ <=> 2-Oxoglutarate + CO2 + NADPH + H+ (R00267, EC 1.1.1.42). Catalysed by isocitrate dehydrogenase: LDH80_34425.

[Ornithine biosynthesis, glutamate => ornithine (module M00028, complete in this genome)]
Step 1: L-Glutamate => N-Acetyl-L-glutamate. Acetyl-CoA + L-Glutamate <=> CoA + N-Acetyl-L-glutamate (R00259, EC 2.3.1.1). Catalysed by amino-acid N-acetyltransferase: LDH80_22425; glutamate N-acetyltransferase / amino-acid N-acetyltransferase: argJ (LDH80_31660); N-acetylglutamate synthase: LDH80_14600.
Step 2: N-Acetyl-L-glutamate => N-Acetyl-L-glutamate 5-phosphate. ATP + N-Acetyl-L-glutamate <=> ADP + N-Acetyl-L-glutamate 5-phosphate (R02649, EC 2.7.2.8). Catalysed by acetylglutamate kinase: argB (LDH80_31665).
Step 3: N-Acetyl-L-glutamate 5-phosphate => N-Acetyl-L-glutamate 5-semialdehyde. N-Acetyl-L-glutamate 5-semialdehyde + Orthophosphate + NADP+ <=> N-Acetyl-L-glutamate 5-phosphate + NADPH + H+ (R03443, EC 1.2.1.38). Catalysed by N-acetyl-gamma-glutamyl-phosphate reductase: argC (LDH80_31655).
Step 4: N-Acetyl-L-glutamate 5-semialdehyde => N-Acetylornithine. N-Acetylornithine + 2-Oxoglutarate <=> N-Acetyl-L-glutamate 5-semialdehyde + L-Glutamate (R02283, EC 2.6.1.11). Catalysed by acetylornithine/N-succinyldiaminopimelate aminotransferase: LDH80_31670.
Step 5: N-Acetylornithine => L-Ornithine. N-Acetylornithine + L-Glutamate <=> L-Ornithine + N-Acetyl-L-glutamate (R02282, EC 2.3.1.35). Catalysed by glutamate N-acetyltransferase / amino-acid N-acetyltransferase: argJ.

[Leucine biosynthesis, 2-oxoisovalerate => 2-oxoisocaproate (module M00432, complete in this genome)]
Step 1: 3-Methyl-2-oxobutanoic acid + Acetyl-CoA => alpha-Isopropylmalate. alpha-Isopropylmalate + CoA <=> Acetyl-CoA + 3-Methyl-2-oxobutanoic acid + H2O (R01213, EC 2.3.3.13). Catalysed by 2-isopropylmalate synthase: LDH80_07120, cimA (LDH80_12605), leuA (LDH80_26650).
Step 2: alpha-Isopropylmalate => (2R,3S)-3-Isopropylmalate. alpha-Isopropylmalate <=> 2-Isopropylmaleate + H2O (R03968, EC 4.2.1.33). Catalysed by 3-isopropylmalate/(R)-2-methylmalate dehydratase large subunit: leuC (LDH80_07085), leuC (LDH80_12465); 3-isopropylmalate/(R)-2-methylmalate dehydratase small subunit: leuD (LDH80_07080), leuD (LDH80_12460). Then: (2R,3S)-3-Isopropylmalate <=> 2-Isopropylmaleate + H2O (R04001, EC 4.2.1.33). Catalysed by 3-isopropylmalate/(R)-2-methylmalate dehydratase large subunit: leuC; 3-isopropylmalate/(R)-2-methylmalate dehydratase small subunit: leuD.
Step 3: (2R,3S)-3-Isopropylmalate => 4-Methyl-2-oxopentanoate. (2R,3S)-3-Isopropylmalate + NAD+ <=> (2S)-2-Isopropyl-3-oxosuccinate + NADH + H+ (R04426, EC 1.1.1.85). Catalysed by 3-isopropylmalate dehydrogenase: LDH80_12650. Then: 4-Methyl-2-oxopentanoate + CO2 <=> (2S)-2-Isopropyl-3-oxosuccinate (R01652). Non-enzymatic.

[Ectoine biosynthesis, aspartate => ectoine (module M00033, complete in this genome)]
Step 1: L-Aspartate => 4-Phospho-L-aspartate. ATP + L-Aspartate <=> ADP + 4-Phospho-L-aspartate (R00480, EC 2.7.2.4). Catalysed by aspartate kinase: LDH80_21595.
Step 2: 4-Phospho-L-aspartate => L-Aspartate 4-semialdehyde. L-Aspartate 4-semialdehyde + Orthophosphate + NADP+ <=> 4-Phospho-L-aspartate + NADPH + H+ (R02291, EC 1.2.1.11). Catalysed by aspartate-semialdehyde dehydrogenase: LDH80_21600, LDH80_26055.
Step 3: L-Aspartate 4-semialdehyde => L-2,4-Diaminobutanoate. L-Glutamate + L-Aspartate 4-semialdehyde <=> 2-Oxoglutarate + L-2,4-Diaminobutanoate (R06977, EC 2.6.1.76). Catalysed by diaminobutyrate-2-oxoglutarate transaminase: ectB (LDH80_05055), LDH80_11305, ectB (LDH80_38065).
Step 4: L-2,4-Diaminobutanoate => N(gamma)-Acetyldiaminobutyrate. L-2,4-Diaminobutanoate + Acetyl-CoA <=> N(gamma)-Acetyldiaminobutyrate + CoA (R06978, EC 2.3.1.178). Catalysed by L-2,4-diaminobutyric acid acetyltransferase: ectA (LDH80_05050).
Step 5: N(gamma)-Acetyldiaminobutyrate => Ectoine. N(gamma)-Acetyldiaminobutyrate <=> H2O + Ectoine (R06979, EC 4.2.1.108). Catalysed by L-ectoine synthase: LDH80_05060.

[Isoleucine biosynthesis, pyruvate => 2-oxobutanoate (module M00535, partly present)]
Step 1: Pyruvate => (R)-2-Methylmalate. Reaction R07399. No gene is listed for this step.
Step 2: (R)-2-Methylmalate => 2-Methylmaleate. (R)-2-Methylmalate <=> 2-Methylmaleate + H2O (R03896, EC 4.2.1.35). Catalysed by 3-isopropylmalate/(R)-2-methylmalate dehydratase large subunit: leuC; 3-isopropylmalate/(R)-2-methylmalate dehydratase small subunit: leuD.
Step 3: 2-Methylmaleate => D-erythro-3-Methylmalate. 2-Methylmaleate + H2O <=> D-erythro-3-Methylmalate (R03898, EC 4.2.1.35). Catalysed by 3-isopropylmalate/(R)-2-methylmalate dehydratase large subunit: leuC; 3-isopropylmalate/(R)-2-methylmalate dehydratase small subunit: leuD.
Step 4: D-erythro-3-Methylmalate => 2-Oxobutanoate. 2-Oxobutanoate + CO2 + NADH + H+ <=> D-erythro-3-Methylmalate + NAD+ (R00994, EC 1.1.1.85). Catalysed by 3-isopropylmalate dehydrogenase: LDH80_12650.

[Further reactions]
  2-Oxoglutarate <=> L-Glutamate. L-Alanine + 2-Oxoglutarate <=> Pyruvate + L-Glutamate (R00258, EC 2.6.1.2). Catalysed by alanine-synthesizing transaminase: LDH80_15185, LDH80_29430.
  Links 2-Oxoglutarate + L-Phenylalanine and L-Glutamate + Phenylpyruvate. L-Phenylalanine + 2-Oxoglutarate <=> Phenylpyruvate + L-Glutamate (R00694, EC 2.6.1.1). Catalysed by aspartate aminotransferase: LDH80_07105, LDH80_16880.
  Links 2-Oxoglutarate + L-Tyrosine and L-Glutamate + 3-(4-Hydroxyphenyl)pyruvate. L-Tyrosine + 2-Oxoglutarate <=> 3-(4-Hydroxyphenyl)pyruvate + L-Glutamate (R00734, EC 2.6.1.1). Catalysed by aspartate aminotransferase: LDH80_07105, LDH80_16880.
  2-Oxoglutarate => Succinyl-CoA. 2 Reduced ferredoxin + Succinyl-CoA + CO2 + 2 H+ <=> 2 Oxidized ferredoxin + 2-Oxoglutarate + CoA (R01197, EC 1.2.7.11, 1.2.7.3). Catalysed by 2-oxoglutarate/2-oxoacid ferredoxin oxidoreductase subunit alpha: LDH80_17055; 2-oxoglutarate/2-oxoacid ferredoxin oxidoreductase subunit beta: LDH80_17060.
  2-Oxoglutarate => Succinyl-CoA. 2-Oxoglutarate + CoA + NAD+ <=> Succinyl-CoA + CO2 + NADH + H+ (R08549, EC 1.2.1.105). Catalysed by dihydrolipoyl dehydrogenase: lpdA (LDH80_19970), lpdA (LDH80_28330); multifunctional 2-oxoglutarate metabolism enzyme: LDH80_13735.
  2-Oxoadipate => Glutaryl-CoA. 2-Oxoadipate + CoA + NAD+ <=> Glutaryl-CoA + CO2 + NADH + H+ (R01933, EC 1.2.1.-). Catalysed by dihydrolipoyl dehydrogenase: lpdA.
  2-Oxoadipate <=> L-2-Aminoadipate. L-2-Aminoadipate + 2-Oxoglutarate <=> 2-Oxoadipate + L-Glutamate (R01939, EC 2.6.1.39). Catalysed by 2-aminoadipate transaminase: LDH80_10395.
  Pyruvate => Acetyl-CoA. Pyruvate + CoA + NAD+ <=> Acetyl-CoA + CO2 + NADH + H+ (R00209, EC 1.2.1.104). Catalysed by pyruvate dehydrogenase E1 component: aceE (LDH80_27290), aceE (LDH80_28315); dihydrolipoyl dehydrogenase: lpdA; pyruvate dehydrogenase E2 component (dihydrolipoyllysine-residue acetyltransferase): sucB (LDH80_28325).
  Pyruvate => Acetyl-CoA. 2 Reduced ferredoxin + Acetyl-CoA + CO2 + 2 H+ <=> 2 Oxidized ferredoxin + Pyruvate + CoA (R01196, EC 1.2.7.11). Catalysed by 2-oxoglutarate/2-oxoacid ferredoxin oxidoreductase subunit alpha: LDH80_17055; 2-oxoglutarate/2-oxoacid ferredoxin oxidoreductase subunit beta: LDH80_17060.
  3-Methyl-2-oxobutanoic acid => 2-Methylpropanoyl-CoA. 3-Methyl-2-oxobutanoic acid + CoA + NAD+ <=> 2-Methylpropanoyl-CoA + CO2 + NADH + H+ (R01210, EC 1.2.1.25). Catalysed by 2-oxoisovalerate dehydrogenase E1 component subunit alpha: pdhA (LDH80_20610), pdhA (LDH80_20695); 2-oxoisovalerate dehydrogenase E1 component subunit beta: LDH80_20615, LDH80_20700; dihydrolipoyl dehydrogenase: lpdA; 2-oxoisovalerate dehydrogenase E2 component (dihydrolipoyl transacylase): LDH80_20620, LDH80_20705.
  2-Oxobutanoate <=> (S)-2-Aminobutanoate. (S)-2-Aminobutanoate + 2-Oxoglutarate <=> 2-Oxobutanoate + L-Glutamate (R10991, EC 2.6.1.42). Catalysed by branched-chain amino acid aminotransferase: LDH80_12645, LDH80_31830.
  (S)-3-Methyl-2-oxopentanoic acid => (S)-2-Methylbutanoyl-CoA. (S)-3-Methyl-2-oxopentanoic acid + CoA + NAD+ <=> (S)-2-Methylbutanoyl-CoA + CO2 + NADH + H+ (R03171, EC 1.2.1.25). Catalysed by 2-oxoisovalerate dehydrogenase E1 component subunit alpha: pdhA; 2-oxoisovalerate dehydrogenase E1 component subunit beta: LDH80_20615, LDH80_20700; dihydrolipoyl dehydrogenase: lpdA; 2-oxoisovalerate dehydrogenase E2 component (dihydrolipoyl transacylase): LDH80_20620, LDH80_20705.
  Oxaloacetate <=> L-Aspartate. L-Aspartate + 2-Oxoglutarate <=> Oxaloacetate + L-Glutamate (R00355, EC 2.6.1.1). Catalysed by aspartate aminotransferase: LDH80_07105, LDH80_16880.
  alpha-Isopropylmalate => (2R,3S)-3-Isopropylmalate. (2R,3S)-3-Isopropylmalate <=> alpha-Isopropylmalate (R10170, EC 4.2.1.33). Catalysed by 3-isopropylmalate/(R)-2-methylmalate dehydratase large subunit: leuC; 3-isopropylmalate/(R)-2-methylmalate dehydratase small subunit: leuD.
  (2R,3S)-3-Isopropylmalate => 4-Methyl-2-oxopentanoate. (2R,3S)-3-Isopropylmalate + NAD+ <=> 4-Methyl-2-oxopentanoate + CO2 + NADH + H+ (R10052, EC 1.1.1.85). Catalysed by 3-isopropylmalate dehydrogenase: LDH80_12650.
  4-Methyl-2-oxopentanoate <=> L-Leucine. L-Leucine + 2-Oxoglutarate <=> 4-Methyl-2-oxopentanoate + L-Glutamate (R01090, EC 2.6.1.42). Catalysed by branched-chain amino acid aminotransferase: LDH80_12645, LDH80_31830.
  4-Methyl-2-oxopentanoate => 3-Methylbutanoyl-CoA. 4-Methyl-2-oxopentanoate + CoA + NAD+ <=> 3-Methylbutanoyl-CoA + CO2 + NADH + H+ (R01651, EC 1.2.1.25). Catalysed by 2-oxoisovalerate dehydrogenase E1 component subunit alpha: pdhA; 2-oxoisovalerate dehydrogenase E1 component subunit beta: LDH80_20615, LDH80_20700; dihydrolipoyl dehydrogenase: lpdA; 2-oxoisovalerate dehydrogenase E2 component (dihydrolipoyl transacylase): LDH80_20620, LDH80_20705.
  L-Alanine <=> Pyruvate. L-Alanine + Glyoxylate <=> Pyruvate + Glycine (R00369, EC 2.6.1.-). Catalysed by 2-aminoadipate transaminase: LDH80_10395.
  2-(2'-Methylthio)ethylmalic acid <=> 3-(2'-Methylthio)ethylmalic acid (R08620, EC 4.2.1.170). Catalysed by 3-isopropylmalate/(R)-2-methylmalate dehydratase large subunit: leuC.
  Links 2-Oxo-5-methylthiopentanoic acid and Homomethionine. 2-Oxo-5-methylthiopentanoic acid + L-Amino acid <=> Homomethionine + 2-Oxo acid (R08622, EC 2.6.1.-). Catalysed by branched-chain amino acid aminotransferase: LDH80_12645, LDH80_31830.
  2-(3'-Methylthio)propylmalic acid <=> 3-(3'-Methylthio)propylmalic acid (R08624, EC 4.2.1.170). Catalysed by 3-isopropylmalate/(R)-2-methylmalate dehydratase large subunit: leuC.
  Links 2-Oxo-6-methylthiohexanoic acid and Dihomomethionine. 2-Oxo-6-methylthiohexanoic acid + L-Amino acid <=> Dihomomethionine + 2-Oxo acid (R08626, EC 2.6.1.-). Catalysed by branched-chain amino acid aminotransferase: LDH80_12645, LDH80_31830.
  2-(4'-Methylthio)butylmalic acid <=> 3-(4'-Methylthio)butylmalic acid (R08628, EC 4.2.1.170). Catalysed by 3-isopropylmalate/(R)-2-methylmalate dehydratase large subunit: leuC.
  2-(5'-Methylthio)pentylmalic acid <=> 3-(5'-Methylthio)pentylmalic acid (R08634, EC 4.2.1.170). Catalysed by 3-isopropylmalate/(R)-2-methylmalate dehydratase large subunit: leuC.
  2-(6'-Methylthio)hexylmalic acid <=> 3-(6'-Methylthio)hexylmalic acid (R08641, EC 4.2.1.170). Catalysed by 3-isopropylmalate/(R)-2-methylmalate dehydratase large subunit: leuC.
  2-(7'-Methylthio)heptylmalic acid <=> 3-(7'-Methylthio)heptylmalic acid (R08645, EC 4.2.1.170). Catalysed by 3-isopropylmalate/(R)-2-methylmalate dehydratase large subunit: leuC.

[Modules complete in this genome]
  Valine/isoleucine biosynthesis, pyruvate => valine / 2-oxobutanoate => isoleucine (M00019)
  Ornithine biosynthesis, glutamate => ornithine (M00028)
  Ectoine biosynthesis, aspartate => ectoine (M00033)
  Citrate cycle, first carbon oxidation, oxaloacetate => 2-oxoglutarate (M00010)
  Citrate cycle, second carbon oxidation, 2-oxoglutarate => oxaloacetate (M00011)
  Leucine biosynthesis, 2-oxoisovalerate => 2-oxoisocaproate (M00432)
  Pyruvate oxidation, pyruvate => acetyl-CoA (M00307)

[Related pathways]
  Citrate cycle (TCA cycle); Arginine biosynthesis; Alanine, aspartate and glutamate metabolism; Glycine, serine and threonine metabolism; Cysteine and methionine metabolism; Valine, leucine and isoleucine biosynthesis; Lysine biosynthesis; Lysine degradation; Pyruvate metabolism; Propanoate metabolism; Methane metabolism
